One subsystem of 163_or_mb1_mdr_rdr_dp_mb2_lib_bz_fix (JorgeAEP/JorgeEspejel_MasterThesis), a genome-scale metabolic model of an organism or community that the file does not name: 4 reactions and 5 genes.
The model file names no subsystems; reactions are grouped by the subsystem or pathway that their identifiers have in BiGG, VMH, KEGG or MetaCyc, so a group may be only a fragment of its pathway.

1. Glyoxalate carboligase, EC 4.1.1.47
   2 Glyoxylate + H+ -> 2-Hydroxy-3-oxopropanoate + CO2  (cytosol)
   Genes: PLDIME_00511

2. Glycerate kinase, EC 2.7.1.31
   ATP + (R)-Glycerate -> 3-Phospho-D-glycerate + ADP + H+  (cytosol)
   Genes: PLDIME_04794

3. Glycolate dehydrogenase (NAD), EC 1.1.1.26, 1.1.1.29, 1.1.1.79
   Glyoxylate + H+ + NADH -> Glycolate + NAD+  (cytosol)
   Genes: PLDIME_00699 or PLDIME_03249

4. Glycolate dehydrogenase (NADP), EC 1.1.1.79
   Glyoxylate + H+ + NADPH -> Glycolate + NADP+  (cytosol)
   Genes: PLDIME_00514 or PLDIME_00699

Genes: PLDIME_00511, PLDIME_04794, PLDIME_00699, PLDIME_03249, PLDIME_00514

Subsystem: Glyoxylate Metabolism